1776.13 (emmamglass/ProbioticsAndWomensHealth): Propanoate metabolism
Organism: Mycolicibacterium flavescens
8 reactions and 14 genes.
The model file names no subsystems; reactions are grouped by the subsystem or pathway that their identifiers have in BiGG, VMH, KEGG or MetaCyc, so a group may be only a fragment of its pathway.
Gene identifiers with a prefix, such as msv:Mesil_1587, appear to be sequence matches in KEGG and can belong to other species.

- Propionate + ATP → Propionyladenylate + PPi in the cytosol. ATP:propanoate adenyltransferase (EC 6.2.1.1, 6.2.1.17), encoded by msv:Mesil_1587 or rch:RUM_09930 or mhd:Marky_1817 or mphl:MPHLCCUG_02499 or mphl:MPHLCCUG_00402 or mphl:MPHLCCUG_04324 or mrb:Mrub_1301.
- CoA + Propionyladenylate ⇌ AMP + H+ + Propionyl-CoA in the cytosol. Propionyladenylate:Coa Propionyltransferase (EC 6.2.1.1, 6.2.1.17), encoded by msv:Mesil_1587 or rch:RUM_09930 or mhd:Marky_1817 or mphl:MPHLCCUG_02499 or mphl:MPHLCCUG_00402 or mphl:MPHLCCUG_04324 or mrb:Mrub_1301.
- Phosphate + Propionyl-CoA ⇌ Propionyl phosphate + CoA in the cytosol. PTAALT-RXN (EC 2.3.1.-, 2.3.1.222, 2.3.1.8), encoded by mrh:MycrhN_1270.
- ATP + Propionate ⇌ ADP + Propionyl phosphate in the cytosol. ATP:propanoate phosphotransferase (EC 2.7.2.1, 2.7.2.15), encoded by mrh:MycrhN_1269.
- 2-Hydroxybutyrate + NAD ⇌ NADH + H+ + 2-Oxobutyrate in the cytosol. 2-Hydroxybutyrate:NAD+ oxidoreductase (EC 1.1.1.27), encoded by mmc:Mmcs_0382.
- Methylisocitrate ⇌ Pyruvate + Succinate in the cytosol. (2S,3R)-3-Hydroxybutane-1,2,3-tricarboxylate pyruvate-lyase (EC 4.1.3.30), encoded by brx:BH708_00405 or mft:XA26_40870.
- Pyruvate + Malonyl-CoA ⇌ Acetyl-CoA + Oxaloacetate in the cytosol. Malonyl-Coa:Pyruvate Carboxytransferase (EC 2.1.3.1), encoded by mye:AB431_25530.
- 2-Methylcitrate ⇌ cis-2-Methylaconitate + H2O in the cytosol. 2-Hydroxybutane-1,2,3-tricarboxylate hydro-lyase (EC 4.2.1.79), encoded by msm:MSMEG_6645.